KBase model GCF_000754275.1, a genome-scale metabolic model of Pasteurella multocida: subsystems with one or two reactions
The model file names no subsystems; reactions are grouped by the subsystem or pathway that their identifiers have in BiGG, VMH, KEGG or MetaCyc, so a group may be only a fragment of its pathway.

- S-Ribosylhomocysteine => Homocysteine + 4-5-dihydroxy-2-3-pentanedione in the cytosol. S-ribosylhomocysteine lyase (EC 4.4.1.21), encoded by DR93_RS04480.
Subsystem: S-adenosyl-L-methionine cycle I

- D-Arabinose5-phosphate <=> D-Ribulose5-phosphate in the cytosol. D-arabinose-5-phosphate aldose-ketose-isomerase (EC 5.3.1.13), encoded by DR93_RS06390.
Subsystem: superpathway of (Kdo)2-lipid A biosynthesis

- H2O + PPi => 2 Phosphate + H+ in the cytosol. diphosphate phosphohydrolase (EC 3.6.1.1), encoded by DR93_RS03810.
Subsystem: (aminomethyl)phosphonate degradation

- 3 H+ + kdo2-lipid a + ADP-L-glycero-D-manno-heptose <=> ADP + heptosyl-kdo2-lipidA in the cytosol. heptosyltransferase I (LPS core synthesis) (EC 2.4.-.-), encoded by DR93_RS00450.
- ADP-L-glycero-D-manno-heptose + heptosyl-kdo2-lipidA <=> ADP + heptosyl-heptosyl-kdo2-lipidA in the cytosol. heptosyltransferase II (LPS core synthesis) (EC 2.-.-.-), encoded by DR93_RS02630 and DR93_RS02685 and DR93_RS00445.
Subsystem: Lipid A-core biosynthesis (E. coli K-12)

- H2S2O3 + O-Acetyl-L-serine + trdrd => Acetate + H+ + Sulfite + L-Cysteine + trdox in the cytosol. O3-acetyl-L-serine:thiosulfate 2-amino-2-carboxyethyltransferase (reducing, L-cysteine-forming) (EC 2.5.1.47, 2.5.1.49), encoded by DR93_RS03275.
Subsystem: Cysteine Metabolism

- ATP + Acetate <=> ADP + Acetylphosphate in the cytosol. ATP:acetate phosphotransferase (EC 2.7.2.1, 2.7.2.15), encoded by DR93_RS07530.
- Phosphate + Acetyl-CoA <=> CoA + Acetylphosphate in the cytosol. acetyl-CoA:phosphate acetyltransferase (EC 2.3.1.8), encoded by DR93_RS07535.
Subsystem: Taurine and hypotaurine metabolism

- H2O [cytosol] => H2O [extracellular space]. H2Ot5, no gene assigned.
- L-Lysine [cytosol] + H+ [extracellular space] <=> L-Lysine [extracellular space] + H+ [cytosol]. L-lysine transport out via proton antiport reversible, encoded by DR93_RS02295.
Subsystem: Transport, Vacuolar

- H2O + Inositol 1-phosphate => Phosphate + L-Inositol in the cytosol. 1D-myo-Inositol 1-phosphate phosphohydrolase (EC 3.1.3.25), encoded by DR93_RS05340.
- H2O + Inositol 4-phosphate => Phosphate + L-Inositol in the cytosol. 1D-myo-Inositol 4-phosphate phosphohydrolase (EC 3.1.3.25), encoded by DR93_RS05340.
Subsystem: Inositol phosphate metabolism

- S-Dihydroorotate + Menaquinone 8 => Orotate + Menaquinol 8 in the cytosol. dihydroorotic acid (menaquinone-8) (EC 1.3.3.1), encoded by DR93_RS07105.
Subsystem: Purine and Pyrimidine Biosynthesis

- Nicotinamide ribonucleotide [extracellular space] <=> Nicotinamide ribonucleotide [cytosol]. NMN permease, encoded by DR93_RS00465.
- K+ [extracellular space] <=> K+ [cytosol]. Potassium uptake (EC 1.A.1.-.-), encoded by DR93_RS05550.
Subsystem: Transport, Outer Membrane Porin

- Isopentenyldiphosphate + all-trans-Hexaprenyl diphosphate => PPi + H+ + all-trans-Heptaprenyl diphosphate in the cytosol. trans-hexaprenyltranstransferase (EC 2.5.1.-, 2.5.1.30), encoded by DR93_RS05490.
Subsystem: Teichoic acid biosynthesis

- Glycerol-3-phosphate + strcoa => CoA + 1-octadecanoyl-sn-glycerol 3-phosphate in the cytosol. acyl-CoA:sn-glycerol-3-phosphate 1-O-acyltransferase (EC 2.3.1.15), encoded by DR93_RS03855 or (DR93_RS00105 and DR93_RS03260).
Subsystem: superpathway of phospholipid biosynthesis I (bacteria)

- Sedoheptulose 1,7-bisphosphate <=> Glycerone-phosphate + D-Erythrose4-phosphate in the cytosol. Sedoheptulose 1,7-bisphosphate D-glyceraldehyde-3-phosphate-lyase (EC 4.1.2.-, 4.1.2.13), encoded by DR93_RS00360.
- D-fructose-6-phosphate + Glyceraldehyde3-phosphate <=> D-Xylulose5-phosphate + D-Erythrose4-phosphate in the cytosol. D-Fructose 6-phosphate:D-glyceraldehyde-3-phosphate glycolaldehyde transferase (EC 2.2.1.1), encoded by DR93_RS03550.
Subsystem: Carbon fixation in photosynthetic organisms

- ATP + NH3 + Undecaprenyl-diphospho-N-acetylmuramoyl-(N-acetylglucosamine)-L-alanyl-D-glutamyl-L-lysyl-D-alanyl-D-alanine => ADP + Phosphate + H+ + Undecaprenyl-diphospho-N-acetylmuramoyl-(N-acetylglucosamine)-L-alanyl-D-glutaminyl-L-lysyl-D-alanyl-D-alanine in the cytosol. Undecaprenyl-diphospho-N-acetylmuramoyl-(N-acetylglucosamine)- (EC 6.3.1.2), encoded by DR93_RS03890.
Subsystem: Peptidoglycan Metabolism

- HCN + H2S2O3 <=> H+ + Sulfite + Thiocyanate in the cytosol. thiosulfate:cyanide sulfurtranserase (EC 2.8.1.1), encoded by DR93_RS01415.
Subsystem: Sulfur metabolism

- 2 H+ + 2 O2- => O2 + H2O2 in the cytosol. Superoxide:superoxide oxidoreductase (EC 1.15.1.1), encoded by DR93_RS10230 or DR93_RS10535.
Subsystem: superoxide radicals degradation

- H2O + L-Ascorbate 6-phosphate => 3-keto-L-gulonate-6-phosphate in the cytosol. L-ascorbate 6-phosphate lactonase (EC 3.1.1.-), encoded by DR93_RS07840.
Subsystem: Ascorbate and aldarate metabolism

- H2O + GTP => Formate + H+ + 7,8-Dihydroneopterin 3'-triphosphate in the cytosol. GTP 7,8-8,9-dihydrolase (EC 3.5.4.16), encoded by DR93_RS07495.
- 1-4-Dihydroxy-2-naphthoate + Farnesylfarnesylgeraniol => CO2 + PPi + 2-Demethylmenaquinol 8 in the cytosol. 1,4-dihydroxy-2-naphthoate octaprenyltransferase (EC 2.5.1.74), no gene assigned.
Subsystem: superpathway of chorismate metabolism

- H2O + Choline sulfate => Sulfate + H+ + Choline in the cytosol. Choline sulfate sulfohydrolase (EC 3.1.6.6), encoded by DR93_RS06755.
Subsystem: choline-O-sulfate degradation

- 2-Oxo-6-aminocaproate => H2O + H+ + delta1-Piperideine-2-carboxylate in the cytosol. 6-Amino-2-oxohexanoate cyclation, no gene assigned.
- L-Lysine <=> L-beta-Lysine in the cytosol. L-Lysine 2,3-aminomutase (EC 5.4.3.2), encoded by DR93_RS09705.
Subsystem: Lysine degradation

- Fumarate + Menaquinol 8 <=> Succinate + Menaquinone 8 in the cytosol. fumarate reductase (EC 1.3.99.1), encoded by DR93_RS09165 or (DR93_RS09180 and DR93_RS09175) or (DR93_RS09170 and DR93_RS09165).
- Fumarate + 2-Demethylmenaquinol 8 <=> Succinate + 2-Demethylmenaquinone 8 in the cytosol. fumarate reductase (EC 1.3.99.1), encoded by DR93_RS09165 or (DR93_RS09180 and DR93_RS09175) or (DR93_RS09170 and DR93_RS09165).
Subsystem: Citric Acid Cycle

- NAD + D-mannitol-1-phosphate <=> NADH + H+ + D-fructose-6-phosphate in the cytosol. D-Mannitol-1-phosphate:NAD+ 5-oxidoreductase (EC 1.1.1.17), encoded by DR93_RS04425.
- Maltose + Maltohexaose <=> D-Glucose + Maltoheptaose in the cytosol. Amylomaltase (maltohexaose) (EC 2.4.1.25), encoded by DR93_RS06475.
Subsystem: Alternate Carbon Metabolism

- Isopentenyldiphosphate + Farnesyldiphosphate => PPi + H+ + trans,trans,cis-Geranylgeranyl diphosphate in the cytosol. Farnesyl diphosphate:Isopentenyl diphosphate farnesyl cistransferase (EC 2.5.1.-), encoded by DR93_RS10355.
Subsystem: rubber biosynthesis

- H2O + L-Tryptophan => NH3 + Pyruvate + indol in the cytosol. L-tryptophan indole-lyase (deaminating; pyruvate-forming) (EC 4.1.99.1), encoded by DR93_RS08095 and DR93_RS01335.
Subsystem: Tryptophan metabolism

- NADH + H+ + Butanal <=> NAD + n-Butanol in the cytosol. rxn02527 (EC 1.1.1.-), encoded by DR93_RS09425.
- ATP + CoA + Acetoacetate => PPi + AMP + H+ + Acetoacetyl-CoA in the cytosol. Acetoacetate:CoA ligase (AMP-forming) (EC 6.2.1.16), encoded by DR93_RS05180 and DR93_RS07545.
Subsystem: Butanoate metabolism

- NAD + 6-Phospho-D-gluconate <=> NADH + CO2 + D-Ribulose5-phosphate in the cytosol. rxn11040 (EC 1.1.1.343, 1.1.1.44), encoded by DR93_RS01950.
Subsystem: heterolactic fermentation

- ADP [cytosol] + Phosphate [cytosol] + 4 H+ [extracellular space] <=> H2O [cytosol] + ATP [cytosol] + 3 H+ [cytosol]. F(1)-ATPase (EC 3.6.3.14, 7.1.2.2), encoded by DR93_RS01640 and DR93_RS01630 and DR93_RS01620 and DR93_RS01625 and DR93_RS01635.
Subsystem: ATP biosynthesis

- L-Alanine <=> D-Alanine in the cytosol. alanine racemase (EC 5.1.1.1), encoded by DR93_RS05825.
- ATP + 2 D-Alanine => ADP + Phosphate + H+ + Ala-Ala in the cytosol. D-AlanineD-Alanine ligase (ADP-forming) (EC 6.3.2.4), no gene assigned.
Subsystem: D-Alanine metabolism

- Isopentenyldiphosphate + Geranylgeranyl diphosphate => PPi + H+ + pendp in the cytosol. geranylgeranyl-diphosphate:isopentenyl-diphosphate transtransferase (EC 2.5.1.81), encoded by DR93_RS05490.
Subsystem: ophiobolin F biosynthesis

- NAD + (R)-3-Hydroxybutanoate <=> NADH + H+ + Acetoacetate in the cytosol. (R)-3-Hydroxybutanoate:NAD+ oxidoreductase (EC 1.1.1.30), encoded by DR93_RS00970.
Subsystem: Synthesis and degradation of ketone bodies

- UDP-N-acetylglucosamine + Undecaprenylphosphate <=> UMP + Undecaprenyl diphospho N-acetyl-glucosamine in the cytosol. UDP-N-acetyl-D-glucosamine:undecaprenyl-phosphate N-acetyl-D-glucosamine phosphotransferase (EC 2.7.8.33), encoded by DR93_RS06070.
Subsystem: enterobacterial common antigen biosynthesis

- Succinate + Ubiquinone-8 <=> Fumarate + Ubiquinol-8 in the cytosol. fumarate reductase complex (i.e. FRD, involved in anaerobic respiration, repressed in aerobic respiration) (EC 1.3.5.1, 1.3.99.1), encoded by DR93_RS09165 or (DR93_RS09180 and DR93_RS09175) or (DR93_RS09170 and DR93_RS09165).
Subsystem: aerobic respiration I (cytochrome c)

- Isopentenyldiphosphate + pendp => PPi + H+ + all-trans-Hexaprenyl diphosphate in the cytosol. PPTT (EC 2.5.1.-, 2.5.1.33), encoded by DR93_RS05490.
Subsystem: Quinone Biosynthesis

- H2O + ATP + Selenide <=> Phosphate + AMP + 2 H+ + Selenophosphate in the cytosol. ATP:selenide, water phosphotransferase (EC 2.7.9.3), encoded by DR93_RS07975.
Subsystem: Selenocompound metabolism

- ATP + CoA + ocdca => PPi + AMP + H+ + strcoa in the cytosol. acyl-coenzyme A ligase (EC 6.2.1.3), encoded by DR93_RS05180 and DR93_RS07545.
- ATP + CoA + Myristic acid => PPi + AMP + H+ + Myristoyl-CoA in the cytosol. acyl-coenzyme A ligase (EC 6.2.1.3), encoded by DR93_RS05180 and DR93_RS07545.
Subsystem: long-chain fatty acid activation

- Succinate + H+ + Cystathionine <=> L-Cysteine + O-Succinyl-L-homoserine in the cytosol. O-Succinyl-L-homoserine succinate-lyase (adding cysteine) (EC 2.5.1.48), encoded by DR93_RS04795.
Subsystem: Methionine and cysteine metabolism

- Fumarate + FADH2 => FAD + Succinate + H+ in the cytosol. Succinate:(acceptor) oxidoreductase (EC 1.3.99.1), encoded by (DR93_RS09170 and DR93_RS09165) or DR93_RS09180 or DR93_RS09175.
Subsystem: Carbon fixation pathways in prokaryotes

- NAD + CoA + 2-Oxoglutarate <=> NADH + CO2 + Succinyl-CoA in the cytosol. 2-Oxoglutarate dehydrogenase complex (EC 1.2.1.M9, 1.2.4.2, 1.8.1.4), encoded by DR93_RS08760 or DR93_RS08755.
Subsystem: superpathway of cytosolic glycolysis (plants), pyruvate dehydrogenase and TCA cycle

- H+ [extracellular space] + K+ [cytosol] <=> H+ [cytosol] + K+ [extracellular space]. potassium transport out via proton antiport (EC 2.A.37.-.-), encoded by DR93_RS01655 or DR93_RS02015.
Subsystem: Channel-type facilitator

- ATP + Glycerone <=> ADP + H+ + Glycerone-phosphate in the cytosol. ATP:glycerone phosphotransferase (EC 2.7.1.29), encoded by DR93_RS03500 or DR93_RS03495.
- ATP + Glycerol => ADP + H+ + Glycerol-3-phosphate in the cytosol. ATP:glycerol 3-phosphotransferase (EC 2.7.1.30), no gene assigned.
Subsystem: Glycerolipid metabolism

- AMP + Triphosphate <=> ADP + PPi in the cytosol. adenylate kinase (Inorganic triphosphate), encoded by DR93_RS08735.
Subsystem: Nucleotide Metabolism

- S-Dihydroorotate + Ubiquinone-8 => Orotate + Ubiquinol-8 in the cytosol. (S)-dihydroorotate:quinone oxidoreductase (EC 1.3.3.1, 1.3.5.2), encoded by DR93_RS07105.
Subsystem: superpathway of histidine, purine, and pyrimidine biosynthesis

- ATP + Sedoheptulose7-phosphate <=> ADP + H+ + Sedoheptulose 1,7-bisphosphate in the cytosol. ATP:Sedoheptulose 7-phosphate 1-phosphotransferase (EC 2.7.1.11), encoded by DR93_RS09855.
Subsystem: sedoheptulose bisphosphate bypass

- ATP + Formate + GAR => ADP + Phosphate + H+ + N-Formyl-GAR in the cytosol. glycinamide ribonucleotide transformylase (EC 2.1.2.-), encoded by DR93_RS04485.
Subsystem: superpathway of purine nucleotides de novo biosynthesis II

- NADP + D-glucose-6-phosphate <=> NADPH + H+ + 6-phospho-D-glucono-1-5-lactone in the cytosol. D-glucose-6-phosphate:NADP+ 1-oxidoreductase (EC 1.1.1.363, 1.1.1.49), encoded by DR93_RS01925.
Subsystem: pentose phosphate pathway (oxidative branch) I

- ATP + CoA + octadecenoate => PPi + AMP + Octadecenoyl-CoA in the cytosol. fatty-acid--CoA ligase (octadecenoate), encoded by DR93_RS05180 and DR93_RS07545.
Subsystem: Fatty acid activation

- 2-Oxoglutarate + L-Phenylalanine <=> L-Glutamate + Phenylpyruvate in the cytosol. L-Phenylalanine:2-oxoglutarate aminotransferase (EC 2.6.1.1, 2.6.1.5, 2.6.1.57), encoded by DR93_RS03765 and DR93_RS08230.
Subsystem: Phenylalanine metabolism

- NH3 + Pyruvate + FADH2 => H2O + FAD + H+ + D-Alanine in the cytosol. D-Amino acid dehydrogenase (EC 1.4.99.1), no gene assigned.
Subsystem: Alanine and Aspartate Metabolism

- NAD + CoA + 3MOP => NADH + CO2 + 2-Methylbutyryl-CoA in the cytosol. (S)-3-methyl-2-oxopentanoate:NAD+ 2-oxidoreductase (CoA-methylbutanoylating) (EC 1.2.1.-, 1.2.1.25), no gene assigned.
Subsystem: L-isoleucine degradation I

- NAD + CoA + 4MOP => NADH + CO2 + Isovaleryl-CoA in the cytosol. 4-methyl-2-oxopentanoate:NAD+ oxidoreductase (CoA-mehtylpropanoylating) (EC 1.2.1.25), no gene assigned.
Subsystem: L-leucine degradation I

- L-Aspartate + H+ => CO2 + beta-Alanine in the cytosol. L-aspartate 1-carboxy-lyase (beta-alanine-forming) (EC 4.1.1.11, 4.1.1.15), no gene assigned.
- ATP + beta-Alanine + Pantoate => PPi + AMP + 2 H+ + PAN in the cytosol. (R)-Pantoate:beta-alanine ligase (AMP-forming) (EC 6.3.2.1), no gene assigned.
Subsystem: beta-Alanine metabolism

- 15 NADPH + Acetyl-CoA + 22 H+ + 8 Malonyl-CoA => 7 H2O + 15 NADP + 9 CoA + 8 CO2 + octadecenoate in the cytosol. b-ketoacyl synthetase (n-C18:1), no gene assigned.
Subsystem: Fatty acid synthesis

- NAD + 2-Isopropylmalate => NADH + CO2 + 4MOP in the cytosol. 3-isopropylmalate dehydrogenase, no gene assigned.
Subsystem: Valine, leucine, and isoleucine metabolism

- NADPH + NH3 + 2 H+ + tetrahydrodipicolinate => NADP + meso-2,6-Diaminopimelate in the cytosol. diaminopimelate dehydrogenase, no gene assigned.
Subsystem: Threonine and Lysine Metabolism

- 12 NADPH + Acetyl-CoA + 17 H+ + 6 Malonyl-CoA => 5 H2O + 12 NADP + 7 CoA + 6 CO2 + Myristic acid in the cytosol. b-ketoacyl synthetase (n-C14:0), no gene assigned.
Subsystem: Lipids

- UDP + Trehalose 6-phosphate => UDP-glucose + D-glucose-6-phosphate in the cytosol. UDPglucose:D-glucose-6-phosphate 1-alpha-D-glucosyltransferase (EC 2.4.1.15), no gene assigned.
Subsystem: trehalose biosynthesis I

- Pyruvate + L-Aspartate4-semialdehyde => 2 H2O + H+ + Dihydrodipicolinate in the cytosol. L-Aspartate-4-semialdehyde hydro-lyase (adding pyruvate and cyclizing) (EC 4.2.1.52), no gene assigned.
Subsystem: L-lysine biosynthesis I